One subsystem of Path2Models BMID000000140365, a genome-scale metabolic model of Bacillus halodurans (strain ATCC BAA-125 / DSM 18197 / FERM 7344 / JCM 9153 / C-125): 24 reactions and 25 genes.
The model assigns no subsystems; reactions are grouped by the KEGG pathway of their KEGG reaction, so a group may be only a fragment of its pathway. Arrows are two-way because the pipeline did not curate directions.

- H2O + citraconate(2-) ⇌ D-erythro-3-methylmalate(2-) in the intracellular. R03898 (EC 4.2.1.35), encoded by BH3055 or BH3056. KEGG R03898.
- NADH(2-) + CO(2) + 2-oxobutanoate ⇌ D-erythro-3-methylmalate(2-) + NAD(+) in the intracellular. (2R,3S)-3-methylmalate:NAD+ oxidoreductase (EC 1.1.1.85, 1.1.1.n5), encoded by BH3057. KEGG R00994.
- H(+) + NADH(2-) + NH4(+) + 4-methyl-2-oxopentanoate ⇌ L-leucine zwitterion + H2O + NAD(+) in the intracellular. L-leucine:NAD+ oxidoreductase (deaminating) (EC 1.4.1.9), encoded by BH2765 or BH2156 or MetaCyc_GJC5_2851_MONOMER. KEGG R01088.
- 4-methyl-2-oxopentanoate + L-glutamate ⇌ L-leucine zwitterion + 2-oxoglutarate in the intracellular. L-Leucine:2-oxoglutarate aminotransferase (EC 2.6.1.42, 2.6.1.6, 2.6.1.67), encoded by BH2156 or BH2765 or MetaCyc_GJC5_2240_MONOMER. KEGG R01090.
- 3-methyl-2-oxobutanoate + L-glutamate ⇌ L-valine zwitterion + 2-oxoglutarate in the intracellular. L-Valine:2-oxoglutarate aminotransferase (EC 2.6.1.42, 2.6.1.6), encoded by BH2156 or BH2765 or MetaCyc_GJC5_2240_MONOMER. KEGG R01214.
- 2-oxoglutarate + L-isoleucine zwitterion ⇌ (S)-3-methyl-2-oxovalerate + L-glutamate in the intracellular. L-Isoleucine:2-oxoglutarate aminotransferase (EC 2.6.1.42, 2.6.1.67), encoded by BH2156 or BH2765 or MetaCyc_GJC5_2240_MONOMER. KEGG R02199.
- H2O + (S)-3-methyl-2-oxovalerate ⇌ (2R,3R)-2,3-dihydroxy-3-methylpentanoate in the intracellular. (R)-2,3-Dihydroxy-3-methylpentanoate hydro-lyase (EC 4.2.1.9), encoded by BH3062 or MetaCyc_GJC5_3159_MONOMER. KEGG R05070.
- H(+) + (R)-3-hydroxy-3-methyl-2-oxopentanoate + NADPH ⇌ (2R,3R)-2,3-dihydroxy-3-methylpentanoate + NADP(+) in the intracellular. (R)-2,3-Dihydroxy-3-methylpentanoate:NADP+ oxidoreductase (isomerizing) (EC 1.1.1.86), encoded by BH3059. KEGG R05068.
- H(+) + 3-hydroxy-3-methyl-2-oxobutanoate + NADPH ⇌ NADP(+) + 2,3-dihydroxy-3-methylbutanoate in the intracellular. (R)-2,3-Dihydroxy-3-methylbutanoate:NADP+ oxidoreductase (isomerizing) (EC 1.1.1.86), encoded by BH3059. KEGG R04440.
- 2,3-dihydroxy-3-methylbutanoate ⇌ H2O + 3-methyl-2-oxobutanoate in the intracellular. 2,3-Dihydroxy-3-methylbutanoate hydro-lyase (EC 4.2.1.9), encoded by BH3062 or MetaCyc_GJC5_3159_MONOMER. KEGG R01209, R04441.
- H2O + acetyl-CoA(4-) + 3-methyl-2-oxobutanoate ⇌ H(+) + CoA + (2S)-2-isopropylmalate(2-) in the intracellular. acetyl-CoA:3-methyl-2-oxobutanoate C-acetyltransferase (thioester-hydrolysing, carboxymethyl-forming) (EC 2.3.3.13, 4.1.3.12), encoded by BH3058 or MetaCyc_GJC5_3155_MONOMER. KEGG R01213.
- (2S)-2-isopropylmalate(2-) ⇌ 2-isopropylmaleate(2-) + H2O in the intracellular. 2-Isopropylmalate hydro-lyase (EC 4.2.1.33), encoded by BH3055 or BH3056 or MetaCyc_GJC5_3152_MONOMER or MetaCyc_GJC5_3153_MONOMER. KEGG R03968.
- (2R,3S)-3-isopropylmalate(2-) ⇌ 2-isopropylmaleate(2-) + H2O in the intracellular. 3-Isopropylmalate hydro-lyase (EC 4.2.1.33), encoded by BH3055 or BH3056 or MetaCyc_GJC5_3152_MONOMER or MetaCyc_GJC5_3153_MONOMER. KEGG R04001.
- H(+) + NADH(2-) + NH4(+) + 3-methyl-2-oxobutanoate ⇌ L-valine zwitterion + H2O + NAD(+) in the intracellular. L-Valine:NAD+ oxidoreductase(deaminating) (EC 1.4.1.23, 1.4.1.9), encoded by BH2765 or BH2156. KEGG R01434.
- H(+) + NADH(2-) + (2S)-2-isopropyl-3-oxosuccinate(2-) ⇌ NAD(+) + (2R,3S)-3-isopropylmalate(2-) in the intracellular. 3-Isopropylmalate:NAD+ oxidoreductase (EC 1.1.1.85), encoded by BH3057 or MetaCyc_GJC5_3154_MONOMER. KEGG R04426.
- H2O + L-isoleucine zwitterion + NAD(+) ⇌ H(+) + NADH(2-) + NH4(+) + (S)-3-methyl-2-oxovalerate in the intracellular. L-Isoleucine:NAD+ oxidoreductase(deaminating) (EC 1.4.1.9), encoded by BH2765 or BH2156. KEGG R02196.
- NH4(+) + 2-oxobutanoate ⇌ L-threonine zwitterion in the intracellular. L-threonine ammonia-lyase (2-oxobutanoate-forming) (EC 4.3.1.19), encoded by BH1711 or MetaCyc_GJC5_2580_MONOMER or MetaCyc_GJC5_2581_MONOMER or MetaCyc_GJC5_1795_MONOMER. KEGG R00996.
- 3-methyl-2-oxobutanoate + L-alanine zwitterion ⇌ L-valine zwitterion + pyruvate in the intracellular. L-Valine:pyruvate aminotransferase (EC 2.6.1.66), encoded by BH2156 or BH2765. KEGG R01215.
- H(+) + 2-oxobutanoate + pyruvate ⇌ (S)-2-hydroxy-2-ethyl-3-oxobutanoate + CO(2) in the intracellular. pyruvate:2-oxobutanoate acetaldehydetransferase (decarboxylating) (EC 2.2.1.6, 4.1.3.18), encoded by BH3060 or BH3061 or BH3873 or MetaCyc_GJC5_3158_MONOMER or MetaCyc_GJC5_3976_MONOMER or MetaCyc_GJC5_3157_MONOMER. KEGG R08648.
- (S)-2-hydroxy-2-ethyl-3-oxobutanoate ⇌ (R)-3-hydroxy-3-methyl-2-oxopentanoate in the intracellular. (S)-2-Aceto-2-hydroxybutanoate:NADP+ oxidoreductase (isomerizing) (EC 1.1.1.86, 5.4.99.3), encoded by BH3059. KEGG R05069.
- H(+) + 2 pyruvate ⇌ CO(2) + 2-acetyllactate in the intracellular. pyruvate:pyruvate acetaldehydetransferase (decarboxylating) (EC 2.2.1.6, 4.1.3.18), encoded by BH3060 or BH3061 or BH3873 or MetaCyc_GJC5_3158_MONOMER or MetaCyc_GJC5_3976_MONOMER or MetaCyc_GJC5_3157_MONOMER. KEGG R00006, R00226.
- 3-hydroxy-3-methyl-2-oxobutanoate ⇌ 2-acetyllactate in the intracellular. 2-Acetolactate methylmutase (EC 1.1.1.86, 5.4.99.3), encoded by BH3059. KEGG R03052, R05071.
- H(+) + (2S)-2-isopropyl-3-oxosuccinate(2-) ⇌ CO(2) + 4-methyl-2-oxopentanoate in the intracellular. R01652 (EC 1.1.1.85), encoded by BH3057. KEGG R01652.
- H2O + citraconate(2-) ⇌ D-citramalate(2-) in the intracellular. (R)-2-Methylmalate hydro-lyase (EC 4.2.1.35), encoded by BH3055 or BH3056. KEGG R03896.

Genes: BH1711, MetaCyc_GJC5_2580_MONOMER, MetaCyc_GJC5_2581_MONOMER, MetaCyc_GJC5_1795_MONOMER, BH2765, BH2156, MetaCyc_GJC5_2851_MONOMER, MetaCyc_GJC5_2240_MONOMER, BH3055, BH3056, BH3057, BH3059, MetaCyc_GJC5_3152_MONOMER, MetaCyc_GJC5_3153_MONOMER, MetaCyc_GJC5_3154_MONOMER, BH3058, MetaCyc_GJC5_3155_MONOMER, BH3062, MetaCyc_GJC5_3159_MONOMER, BH3060, BH3061, BH3873, MetaCyc_GJC5_3158_MONOMER, MetaCyc_GJC5_3976_MONOMER, MetaCyc_GJC5_3157_MONOMER

Subsystem: Valine, leucine and isoleucine biosynthesis